Lactobacillus plantarum strain CAUH2 (Tjmoutinho/Lactobacillus): Sphingolipid metabolism
Organism: Lactiplantibacillus plantarum
5 reactions and 4 genes.
The model file names no subsystems; reactions are grouped by the subsystem or pathway that their identifiers have in BiGG, VMH, KEGG or MetaCyc, so a group may be only a fragment of its pathway.

- H2O + LacCer ⇌ Galactose + Glucocerebroside in the cytosol. beta-D-Galactosyl-1,4-beta-D-glucosylceramide galactohydrolase (EC 3.2.1.23), encoded by 1590_._195_._peg_._2973.
- H2O + LacCer ⇌ beta D-Galactose + Glucocerebroside in the cytosol. beta-D-Galactosyl-1,4-beta-D-glucosylceramide galactohydrolase (EC 3.2.1.23), encoded by 1590_._195_._peg_._2973.
- H2O + Sphingomyelin ⇌ H+ + Ceramide + Phosphocholine in the cytosol. Sphingomyelin cholinephosphohydrolase (EC 3.1.4.12), encoded by 1590_._195_._peg_._2911.
- Neu5Ac + Cerebroside ⇌ H2O + GM4 in the cytosol. Acylneuraminyl hydrolase (EC 3.2.1.18), encoded by 1590_._195_._peg_._3111.
- CDPcholine + Sphingoid ⇌ CMP + H+ + Sphingosyl-phosphocholine in the cytosol. CDPcholine:sphingosine cholinephosphotransferase (EC 2.7.8.10), encoded by 1590_._195_._peg_._1587.